One subsystem of AGORA2 Staphylococcus aureus M0900, a genome-scale metabolic model of Staphylococcus aureus M0900, version 2.01: 11 reactions and 11 genes.

1. 3-deoxy-D-arabino-heptulosonate 7-phosphate synthetase, EC 4.1.2.15
   D-Erythrose 4-phosphate + H2O + Phosphoenolpyruvate => 2-Dehydro-3-deoxy-D-arabino-heptonate 7-phosphate + phosphate  (cytosol)
   Genes: unknown gene and B469_RS12660 and unknown gene

2. 3-dehydroquinate synthase, EC 4.2.3.4
   2-Dehydro-3-deoxy-D-arabino-heptonate 7-phosphate => 3-Dehydroquinate + phosphate  (cytosol)
   Genes: B469_RS11070

3. 3-dehydroquinate dehydratase, irreversible, EC 4.2.1.10
   3-Dehydroquinate => 3-Dehydroshikimate + H2O  (cytosol)
   Genes: B469_RS07715

4. shikimate dehydrogenase, EC 1.1.1.25
   3-Dehydroshikimate + H+ + NADPH <=> NADP+ + Shikimate  (cytosol)
   Genes: B469_RS11955

5. shikimate kinase, EC 2.7.1.71
   ATP + Shikimate => ADP + H+ + Shikimate 5-phosphate  (cytosol)
   Genes: 1213733.3.1505_1.peg

6. 3-phosphoshikimate 1-carboxyvinyltransferase, EC 2.5.1.19
   Phosphoenolpyruvate + Shikimate 5-phosphate <=> 5-O-(1-Carboxyvinyl)-3-phosphoshikimate + phosphate  (cytosol)
   Genes: 1213733.3.1377_6.peg

7. chorismate synthase, EC 4.2.3.5
   5-O-(1-Carboxyvinyl)-3-phosphoshikimate => chorismate + phosphate  (cytosol)
   Genes: 1213733.3.1379.peg

8. chorismate mutase, EC 5.4.99.5
   chorismate => Prephenate  (cytosol)
   Genes: 1213733.3.1704_10.peg

9. L-arogenate:2-oxoglutarate aminotransferase, EC 2.6.1.57
   L-Arogenate + Oxaloacetate <=> L-aspartate + Prephenate  (cytosol)
   Genes: 1213733.3.1899_21.peg or 1213733.3.619_17.peg

10. prephenate dehydratase, EC 4.2.1.51
   H+ + Prephenate => CO2 + H2O + keto-phenylpyruvate  (cytosol)
   Genes: 1213733.3.1878_13.peg

11. Phenylalanine Transaminase, EC 2.6.1.1, 2.6.1.42, 2.6.1.5, 2.6.1.57, 2.6.1.58, 2.6.1.9
   2-Oxoglutarate + L-phenylalanine <=> L-glutamate + keto-phenylpyruvate  (cytosol)
   Genes: 1213733.3.1899_21.peg or 1213733.3.619_17.peg

Genes: 1213733.3.1704_10.peg, 1213733.3.1379.peg, B469_RS12660, B469_RS11070, B469_RS07715, 1213733.3.1899_21.peg, 1213733.3.619_17.peg, 1213733.3.1878_13.peg, 1213733.3.1377_6.peg, B469_RS11955, 1213733.3.1505_1.peg

Subsystem: Phenylalanine metabolism